propanoate fermentation to 2-methylbutanoate in an organism or community that the file does not name
Subsystem of C_acetobutylicum (DriesClose/Validation-PaRMMoSaHN), a genome-scale metabolic model of an organism or community that the file does not name. It holds 23 reactions and 4 genes.

reaction | equation | compartment | EC | gene rule | PMID
rxn00598_c0: Succinyl-CoA:acetyl-CoA C-acyltransferase | CoA + 3-Oxoadipyl-CoA => Acetyl-CoA + Succinyl-CoA | cytosol | 2.3.1.9, 2.3.1.16 | BCPNCO_14705 or BCPNCO_19510 | -
rxn00676_c0: acetyl-CoA:propanoyl-CoA 2-C-acetyltransferase | Acetyl-CoA + Propionyl-CoA <=> CoA + 2-Methylacetoacetyl-CoA | cytosol | 2.3.1.9, 2.3.1.16 | BCPNCO_14705 or BCPNCO_19510 | -
rxn00874_c0: butanoyl-CoA:acetyl-CoA C-butanoyltransferase | Acetyl-CoA + Butyryl-CoA <=> CoA + 3-Oxohexanoyl-CoA | cytosol | 2.3.1.9, 2.3.1.16 | BCPNCO_14705 or BCPNCO_19510 | -
rxn02680_c0: Octanoyl-CoA:acetyl-CoA C-acyltransferase | Acetyl-CoA + Octanoyl-CoA <=> CoA + 3-Oxodecanoyl-CoA | cytosol | 2.3.1.9, 2.3.1.16 | BCPNCO_14705 or BCPNCO_19510 | -
rxn02804_c0: myristoyl-CoA:acetylCoA C-myristoyltransferase | Acetyl-CoA + Myristoyl-CoA <=> CoA + 3-Oxopalmitoyl-CoA | cytosol | 2.3.1.9, 2.3.1.16 | BCPNCO_14705 or BCPNCO_19510 | -
rxn03243_c0: Decanoyl-CoA:acetyl-CoA C-acyltransferase | Acetyl-CoA + Decanoyl-CoA <=> CoA + 3-Oxododecanoyl-CoA | cytosol | 2.3.1.9, 2.3.1.16 | BCPNCO_14705 or BCPNCO_19510 | -
rxn03248_c0: Hexanoyl-CoA:acetyl-CoA C-acyltransferase | Acetyl-CoA + Hexanoyl-CoA <=> CoA + 3-Oxooctanoyl-CoA | cytosol | 2.3.1.9, 2.3.1.16 | BCPNCO_14705 or BCPNCO_19510 | -
rxn03796_c0: rxn03796 | CoA + Benzoyl acetyl-CoA <=> H+ + Acetyl-CoA + Benzoyl-CoA | cytosol | 2.3.1.9, 2.3.1.16 | BCPNCO_14705 or BCPNCO_19510 | -
rxn05831_c0: Acyl-CoA:acetyl-CoA C-acyltransferase | Acetyl-CoA + Acyl-CoA <=> CoA + 3-Oxoacyl-CoA | cytosol | 2.3.1.9, 2.3.1.16 | BCPNCO_14705 or BCPNCO_19510 | -
rxn06510_c0: Lauroyl-CoA:acetyl-CoA C-acyltransferase | Acetyl-CoA + Lauroyl-CoA <=> CoA + 3-Oxotetradecanoyl-CoA | cytosol | 2.3.1.9, 2.3.1.16 | BCPNCO_14705 or BCPNCO_19510 | -
rxn07681_c0: rxn07681 | Acetyl-CoA + OPC6-CoA <=> CoA + 3-Oxo-OPC8-CoA | cytosol | 2.3.1.9, 2.3.1.16 | BCPNCO_14705 or BCPNCO_19510 | -
rxn07685_c0: rxn07685 | Acetyl-CoA + OPC4-CoA <=> CoA + 3-Oxo-OPC6-CoA | cytosol | 2.3.1.9, 2.3.1.16 | BCPNCO_14705 or BCPNCO_19510 | -
rxn07689_c0: rxn07689 | Acetyl-CoA + (+)-7-Isojasmonic acid CoA <=> CoA + 3-Oxo-OPC4-CoA | cytosol | 2.3.1.9, 2.3.1.16 | BCPNCO_14705 or BCPNCO_19510 | -
rxn07727_c0: rxn07727 | Acetyl-CoA + (4Z,7Z,10Z,13Z,16Z,19Z)-Docosahexaenoyl-CoA <=> CoA + (6Z,9Z,12Z,15Z,18Z,21Z)-3-Oxotetracosahexa-6,9,12,15,18,21-enoyl-CoA | cytosol | 2.3.1.9, 2.3.1.16 | BCPNCO_14705 or BCPNCO_19510 | -
rxn07743_c0: rxn07743 | Acetyl-CoA + (4Z,7Z,10Z,13Z,16Z)-Docosapentaenoyl-CoA <=> CoA + (6Z,9Z,12Z,15Z,18Z)-3-Oxotetracosapenta-6,9,12,15,18-enoyl-CoA | cytosol | 2.3.1.9, 2.3.1.16 | BCPNCO_14705 or BCPNCO_19510 | -
rxn07880_c0: 7-methyl-3-oxo-6-octenoyl-CoA:acetyl-CoA C-acyltransferase | CoA + 7-Methyl-3-oxo-6-octenoyl-CoA <=> Acetyl-CoA + 5-Methylhex-4-enoyl-CoA | cytosol | 2.3.1.9, 2.3.1.16 | BCPNCO_14705 or BCPNCO_19510 | -
rxn07884_c0: 3-methylcrotonyl-CoA:acetyl-CoA C-acyltransferase | CoA + 5-Methyl-3-oxo-4-hexenoyl-CoA <=> H+ + Acetyl-CoA + Dimethylacryloyl-CoA | cytosol | 2.3.1.9, 2.3.1.16 | BCPNCO_14705 or BCPNCO_19510 | -
rxn02167_c0: (S)-3-Hydroxybutanoyl-CoA hydro-lyase | (S)-3-Hydroxybutyryl-CoA <=> H2O + Crotonyl-CoA | cytosol | 4.2.1.55 | BCPNCO_13905 | -
rxn02168_c0: (3R)-3-Hydroxybutanoyl-CoA hydro-lyase | (R)-3-Hydroxybutanoyl-CoA <=> H2O + Crotonyl-CoA | cytosol | 4.2.1.55 | BCPNCO_13905 | -
rxn03874_c0: rxn03874 | H2O + H+ + Crotonyl-CoA <=> 3-Hydroxybutanoyl-CoA | cytosol | 4.2.1.55 | BCPNCO_13905 | -
rxn02267_c0: 2-methyl-branched-chain-acyl-CoA:NAD+ 2-oxidoreductase | H+ + NADH + Tiglyl-CoA => NAD + 2-Methylbutyryl-CoA | cytosol | 1.3.8.5, 1.3.1.52 | BCPNCO_13900 | -
rxn03288_c0: acetyl-CoA C-acyltransferase, putative / 3-ketoacyl-CoA thiolase, putative | CoA + 3alpha,7alpha-Dihydroxy-5beta-24-oxocholestanoyl-CoA => Propionyl-CoA + Chenodeoxyglycocholoyl-CoA | cytosol | 2.3.1.9, 2.3.1.16 | BCPNCO_14705 or BCPNCO_19510 | -
rxn08767_c0: 3-ketoacyl-CoA thiolase | CoA + 3-Oxostearoyl-CoA => H+ + Acetyl-CoA + Palmitoyl-CoA | cytosol | 2.3.1.9, 2.3.1.16 | BCPNCO_14705 or BCPNCO_19510 | -